One subsystem of Generated from BioCyc Pathway/Genome Database (SystemsBioinformatics/pub-data), a genome-scale metabolic model of Pseudomonas putida KT2440: 4 reactions and 3 genes.
The model file names no subsystems; reactions are grouped by the subsystem or pathway that their identifiers have in BiGG, VMH, KEGG or MetaCyc, so a group may be only a fragment of its pathway.

1. phosphopantothenate-cysteine ligase, EC 6.3.2.5
   L-cysteine + (R)-4'-phosphopantothenate + CTP → (R)-4'-phosphopantothenoyl-L-cysteine + CMP + diphosphate + H+  (CCO-CYTOSOL)
   Genes: PP_5285
   Note: BIOCYC: P-PANTOCYSLIG-RXN

2. N-[(R)-4'-Phosphopantothenoyl]-L-cysteine carboxy-lyase, EC 4.1.1.36
   (R)-4'-phosphopantothenoyl-L-cysteine + H+ → 4'-phosphopantetheine + CO2  (CCO-CYTOSOL)
   Genes: PP_5285
   Note: BIOCYC: P-PANTOCYSDECARB-RXN

3. ATP:pantetheine-4'-phosphate adenylyltransferase, EC 2.7.7.3
   4'-phosphopantetheine + ATP + H+ → 3'-dephospho-CoA + diphosphate  (CCO-CYTOSOL)
   Genes: PP_5123
   Note: BIOCYC: PANTEPADENYLYLTRAN-RXN

4. ATP:dephospho-CoA 3'-phosphotransferase, EC 2.7.1.24
   3'-dephospho-CoA + ATP → ADP + CoA + H+  (CCO-CYTOSOL)
   Genes: PP_0631
   Note: BIOCYC: DEPHOSPHOCOAKIN-RXN

Subsystem: coenzyme A biosynthesis I (prokaryotic)